A KEGG organism pathway
Organism: Cronobacter muytjensii (Prokaryotes > Bacteria > Enterobacteria > Cronobacter) (part 2 of 9)
Genes are placed on KEGG's reference pathway by orthology. The organism may not use every step.

Reaction sequence 6:
2. D-Glucono-1,5-lactone 6-phosphate <=> 6-Phospho-D-gluconate. D-Glucono-1,5-lactone 6-phosphate + H2O <=> 6-Phospho-D-gluconate (R02035, EC 3.1.1.31). Catalysed by 6-phosphogluconolactonase: AFK63_12360.
3. 6-Phospho-D-gluconate <=> D-Ribulose 5-phosphate. 6-Phospho-D-gluconate + NADP+ <=> D-Ribulose 5-phosphate + CO2 + NADPH + H+ (R01528, EC 1.1.1.44). Catalysed by 6-phosphogluconate dehydrogenase: AFK63_05515. Alternatively: 6-Phospho-D-gluconate + NAD+ <=> D-Ribulose 5-phosphate + CO2 + NADH + H+ (R10221, EC 1.1.1.343). Catalysed by 6-phosphogluconate dehydrogenase: AFK63_05515.
4. D-Ribulose 5-phosphate <=> D-Xylulose 5-phosphate (R01529, EC 5.1.3.1). Catalysed by ribulose-phosphate 3-epimerase: AFK63_00160.
5. From the product of step 3: D-Ribulose 5-phosphate <=> D-Ribose 5-phosphate. D-Ribose 5-phosphate <=> D-Ribulose 5-phosphate (R01056, EC 5.3.1.6). Catalysed by ribose 5-phosphate isomerase A: AFK63_02260.
6. D-Ribose 5-phosphate + D-Xylulose 5-phosphate <=> Sedoheptulose 7-phosphate + D-Glyceraldehyde 3-phosphate. Sedoheptulose 7-phosphate + D-Glyceraldehyde 3-phosphate <=> D-Ribose 5-phosphate + D-Xylulose 5-phosphate (R01641, EC 2.2.1.1). Catalysed by transketolase: AFK63_02215, AFK63_03870, AFK63_04275, AFK63_04280, AFK63_05960, AFK63_05965.
7. Sedoheptulose 7-phosphate + D-Glyceraldehyde 3-phosphate <=> D-Erythrose 4-phosphate + D-Fructose 6-phosphate (R08575, EC 2.2.1.2). Catalysed by transaldolase: AFK63_03875, AFK63_15330.
8. D-Erythrose 4-phosphate + D-Xylulose 5-phosphate <=> D-Fructose 6-phosphate + D-Glyceraldehyde 3-phosphate. D-Fructose 6-phosphate + D-Glyceraldehyde 3-phosphate <=> D-Erythrose 4-phosphate + D-Xylulose 5-phosphate (R01067, EC 2.2.1.1). Catalysed by transketolase: AFK63_02215, AFK63_03870, AFK63_04275, AFK63_04280, AFK63_05960, AFK63_05965.
9. D-Fructose 6-phosphate <=> alpha-D-Glucose 6-phosphate. alpha-D-Glucose 6-phosphate <=> D-Fructose 6-phosphate (R13199, EC 5.3.1.9). Catalysed by glucose-6-phosphate isomerase: pgi (AFK63_00700).
10. alpha-D-Glucose 6-phosphate <=> beta-D-Glucose 6-phosphate (R02739, EC 5.1.3.15, 5.3.1.9). Catalysed by glucose-6-phosphate 1-epimerase: AFK63_10265; glucose-6-phosphate isomerase: pgi.

Reaction sequence 7:
1. Pyruvate <=> (S)-2-Acetolactate. (S)-2-Acetolactate + CO2 <=> 2 Pyruvate (R00226, EC 2.2.1.6). Catalysed by acetolactate synthase I/II/III large subunit: AFK63_04225, AFK63_15050, AFK63_17445; acetolactate synthase I/III small subunit: ilvH (AFK63_15045); acetolactate synthase II small subunit: ilvM (AFK63_17440).
2. (S)-2-Acetolactate <=> 3-Hydroxy-3-methyl-2-oxobutanoic acid (R05071, EC 1.1.1.86). Catalysed by ketol-acid reductoisomerase: AFK63_17415.
3. 3-Hydroxy-3-methyl-2-oxobutanoic acid => (R)-2,3-Dihydroxy-3-methylbutanoate. (R)-2,3-Dihydroxy-3-methylbutanoate + NADP+ <=> 3-Hydroxy-3-methyl-2-oxobutanoic acid + NADPH + H+ (R04440, EC 1.1.1.86). Catalysed by ketol-acid reductoisomerase: AFK63_17415.
  Alternative to steps 2-3: (S)-2-Acetolactate => (R)-2,3-Dihydroxy-3-methylbutanoate. (R)-2,3-Dihydroxy-3-methylbutanoate + NADP+ <=> (S)-2-Acetolactate + NADPH + H+ (R04439, EC 1.1.1.86). Catalysed by ketol-acid reductoisomerase: AFK63_17415.
4. (R)-2,3-Dihydroxy-3-methylbutanoate <=> 3-Methyl-2-oxobutanoic acid. (R)-2,3-Dihydroxy-3-methylbutanoate <=> 3-Methyl-2-oxobutanoic acid + H2O (R04441, EC 4.2.1.9). Catalysed by dihydroxy-acid dehydratase: AFK63_17430.
5. 3-Methyl-2-oxobutanoic acid <=> L-Valine. L-Valine + 2-Oxoglutarate <=> 3-Methyl-2-oxobutanoic acid + L-Glutamate (R01214, EC 2.6.1.42). Catalysed by branched-chain amino acid aminotransferase: AFK63_17435.
6. New starting compound: 2-Oxobutanoate <=> (S)-2-Aceto-2-hydroxybutanoate. Pyruvate + 2-Oxobutanoate <=> (S)-2-Aceto-2-hydroxybutanoate + CO2 (R08648, EC 2.2.1.6). Catalysed by acetolactate synthase I/II/III large subunit: AFK63_04225, AFK63_15050, AFK63_17445; acetolactate synthase I/III small subunit: ilvH; acetolactate synthase II small subunit: ilvM.
7. (S)-2-Aceto-2-hydroxybutanoate <=> (R)-3-Hydroxy-3-methyl-2-oxopentanoate (R05069, EC 1.1.1.86). Catalysed by ketol-acid reductoisomerase: AFK63_17415.
8. (R)-3-Hydroxy-3-methyl-2-oxopentanoate => (R)-2,3-Dihydroxy-3-methylpentanoate. (R)-2,3-Dihydroxy-3-methylpentanoate + NADP+ <=> (R)-3-Hydroxy-3-methyl-2-oxopentanoate + NADPH + H+ (R05068, EC 1.1.1.86). Catalysed by ketol-acid reductoisomerase: AFK63_17415.
9. (R)-2,3-Dihydroxy-3-methylpentanoate <=> (S)-3-Methyl-2-oxopentanoic acid. (R)-2,3-Dihydroxy-3-methylpentanoate <=> (S)-3-Methyl-2-oxopentanoic acid + H2O (R05070, EC 4.2.1.9). Catalysed by dihydroxy-acid dehydratase: AFK63_17430.
10. (S)-3-Methyl-2-oxopentanoic acid <=> L-Isoleucine. L-Isoleucine + 2-Oxoglutarate <=> (S)-3-Methyl-2-oxopentanoic acid + L-Glutamate (R02199, EC 2.6.1.42). Catalysed by branched-chain amino acid aminotransferase: AFK63_17435.

Reaction sequence 8 (genes listed for only part of it):
1. L-Methionine <=> S-Adenosyl-L-methionine. Orthophosphate + Diphosphate + S-Adenosyl-L-methionine <=> ATP + L-Methionine + H2O (R00177, EC 2.5.1.6). Catalysed by S-adenosylmethionine synthetase: AFK63_02195.
2. S-Adenosyl-L-methionine <=> S-Adenosylmethioninamine. S-Adenosyl-L-methionine + H+ <=> S-Adenosylmethioninamine + CO2 (R00178, EC 4.1.1.50). Catalysed by S-adenosylmethionine decarboxylase: AFK63_14840.
3. S-Adenosylmethioninamine <=> 5'-Methylthioadenosine. S-Adenosylmethioninamine + Putrescine <=> 5'-Methylthioadenosine + Spermidine (R01920, EC 2.5.1.16). Catalysed by spermidine synthase: AFK63_14835.
4. 5'-Methylthioadenosine <=> 5-Methylthio-D-ribose. 5'-Methylthioadenosine + H2O <=> Adenine + 5-Methylthio-D-ribose (R01401, EC 3.2.2.9). Catalysed by adenosylhomocysteine nucleosidase: AFK63_14655.
5. 5-Methylthio-D-ribose <=> S-Methyl-5-thio-D-ribose 1-phosphate. ATP + 5-Methylthio-D-ribose <=> ADP + S-Methyl-5-thio-D-ribose 1-phosphate (R04143, EC 2.7.1.100). Catalysed by 5-methylthioribose kinase: AFK63_03985.
  Alternative to steps 4-5: 5'-Methylthioadenosine <=> S-Methyl-5-thio-D-ribose 1-phosphate. 5'-Methylthioadenosine + Orthophosphate <=> Adenine + S-Methyl-5-thio-D-ribose 1-phosphate (R01402, EC 2.4.2.28). Catalysed by purine-nucleoside/S-methyl-5'-thioadenosine phosphorylase / adenosine deaminase: AFK63_03255.
6. S-Methyl-5-thio-D-ribose 1-phosphate <=> S-Methyl-5-thio-D-ribulose 1-phosphate (R04420, EC 5.3.1.23). Catalysed by methylthioribose-1-phosphate isomerase: AFK63_03990.
7. S-Methyl-5-thio-D-ribulose 1-phosphate <=> 2,3-Diketo-5-methylthiopentyl-1-phosphate. S-Methyl-5-thio-D-ribulose 1-phosphate <=> 2,3-Diketo-5-methylthiopentyl-1-phosphate + H2O (R07392, EC 4.2.1.109). Catalysed by methylthioribulose-1-phosphate dehydratase: AFK63_13030.
8. 2,3-Diketo-5-methylthiopentyl-1-phosphate <=> 2-Hydroxy-3-keto-5-methylthiopentenyl-1-phosphate. Reaction R07393. No gene is listed for this step.
9. 2-Hydroxy-3-keto-5-methylthiopentenyl-1-phosphate <=> 1,2-Dihydroxy-5-(methylthio)pent-1-en-3-one. Reaction R07394. No gene is listed for this step.
  Alternative to steps 8-9: 2,3-Diketo-5-methylthiopentyl-1-phosphate <=> 1,2-Dihydroxy-5-(methylthio)pent-1-en-3-one. 2,3-Diketo-5-methylthiopentyl-1-phosphate + H2O <=> 1,2-Dihydroxy-5-(methylthio)pent-1-en-3-one + Orthophosphate (R07395, EC 3.1.3.77). Catalysed by enolase-phosphatase E1: AFK63_13035.
10. 1,2-Dihydroxy-5-(methylthio)pent-1-en-3-one <=> 4-Methylthio-2-oxobutanoic acid. 1,2-Dihydroxy-5-(methylthio)pent-1-en-3-one + Oxygen <=> 4-Methylthio-2-oxobutanoic acid + Formate (R07364, EC 1.13.11.54). Catalysed by 1,2-dihydroxy-3-keto-5-methylthiopentene dioxygenase: AFK63_13040.
11. 4-Methylthio-2-oxobutanoic acid <=> L-Methionine. 4-Methylthio-2-oxobutanoic acid + L-Glutamate <=> L-Methionine + 2-Oxoglutarate (R07396, EC 2.6.1.57). Catalysed by aromatic-amino-acid transaminase: AFK63_00840.

Reaction sequence 9:
1. L-Glutamate <=> L-Glutamyl-tRNA(Glu). tRNA(Glu) + L-Glutamate + ATP <=> L-Glutamyl-tRNA(Glu) + Diphosphate + AMP (R05578, EC 6.1.1.17). Catalysed by glutamyl-tRNA synthetase: gltX (AFK63_04125).
2. L-Glutamyl-tRNA(Glu) <=> (S)-4-Amino-5-oxopentanoate. L-Glutamyl-tRNA(Glu) + NADPH + H+ <=> (S)-4-Amino-5-oxopentanoate + tRNA(Glu) + NADP+ (R04109, EC 1.2.1.70). Catalysed by glutamyl-tRNA reductase: hemA (AFK63_07220).
3. (S)-4-Amino-5-oxopentanoate <=> 5-Aminolevulinate. 5-Aminolevulinate <=> (S)-4-Amino-5-oxopentanoate (R02272, EC 5.4.3.8). Catalysed by glutamate-1-semialdehyde 2,1-aminomutase: AFK63_14680.
4. 5-Aminolevulinate <=> Porphobilinogen. 2 5-Aminolevulinate <=> Porphobilinogen + 2 H2O (R00036, EC 4.2.1.24). Catalysed by porphobilinogen synthase: AFK63_13910.
5. Porphobilinogen <=> Hydroxymethylbilane. 4 Porphobilinogen + H2O <=> Hydroxymethylbilane + 4 Ammonia (R00084, EC 2.5.1.61). Catalysed by hydroxymethylbilane synthase: hemC (AFK63_17275).
6. Hydroxymethylbilane <=> Uroporphyrinogen III. Hydroxymethylbilane <=> Uroporphyrinogen III + H2O (R03165, EC 4.2.1.75). Catalysed by uroporphyrinogen-III synthase: hemD (AFK63_17280).
7. Uroporphyrinogen III <=> Coproporphyrinogen III. Uroporphyrinogen III <=> Coproporphyrinogen III + 4 CO2 (R03197, EC 4.1.1.37). Catalysed by uroporphyrinogen decarboxylase: hemE (AFK63_16890).
8. Coproporphyrinogen III <=> Protoporphyrinogen IX. Coproporphyrinogen III + Oxygen <=> Protoporphyrinogen IX + 2 CO2 + 2 H2O (R03220, EC 1.3.3.3). Catalysed by coproporphyrinogen III oxidase: AFK63_03995. Alternatively: Coproporphyrinogen III + 2 S-Adenosyl-L-methionine <=> Protoporphyrinogen IX + 2 CO2 + 2 L-Methionine + 2 5'-Deoxyadenosine (R06895, EC 1.3.98.3). Catalysed by oxygen-independent coproporphyrinogen III oxidase: AFK63_18695.
9. Protoporphyrinogen IX <=> Protoporphyrin. Protoporphyrinogen IX + 3 Quinone <=> Protoporphyrin + 3 Hydroquinone (R09489, EC 1.3.5.3). Catalysed by menaquinone-dependent protoporphyrinogen oxidase: hemG (AFK63_17055).
10. Protoporphyrin <=> Heme. Protoporphyrin + Fe2+ <=> Heme + 2 H+ (R00310, EC 4.98.1.1). Catalysed by protoporphyrin/coproporphyrin ferrochelatase: AFK63_13285.

Reaction sequence 10:
1. 5-Phospho-alpha-D-ribose 1-diphosphate <=> 1-(5-Phospho-D-ribosyl)-ATP. 1-(5-Phospho-D-ribosyl)-ATP + Diphosphate <=> ATP + 5-Phospho-alpha-D-ribose 1-diphosphate (R01071, EC 2.4.2.17). Catalysed by ATP phosphoribosyltransferase: hisG (AFK63_05560).
2. 1-(5-Phospho-D-ribosyl)-ATP <=> Phosphoribosyl-AMP. 1-(5-Phospho-D-ribosyl)-ATP + H2O <=> Phosphoribosyl-AMP + Diphosphate (R04035, EC 3.6.1.31). Catalysed by phosphoribosyl-AMP cyclohydrolase / phosphoribosyl-ATP pyrophosphohydrolase: AFK63_05525.
3. Phosphoribosyl-AMP <=> 5-(5-Phospho-D-ribosylaminoformimino)-1-(5-phosphoribosyl)-imidazole-4-carboxamide. Phosphoribosyl-AMP + H2O <=> 5-(5-Phospho-D-ribosylaminoformimino)-1-(5-phosphoribosyl)-imidazole-4-carboxamide (R04037, EC 3.5.4.19). Catalysed by phosphoribosyl-AMP cyclohydrolase / phosphoribosyl-ATP pyrophosphohydrolase: AFK63_05525.
4. 5-(5-Phospho-D-ribosylaminoformimino)-1-(5-phosphoribosyl)-imidazole-4-carboxamide <=> N-(5'-Phospho-D-1'-ribulosylformimino)-5-amino-1-(5''-phospho-D-ribosyl)-4-imidazolecarboxamide (R04640, EC 5.3.1.16). Catalysed by phosphoribosylformimino-5-aminoimidazole carboxamide ribotide isomerase: AFK63_05535.
5. N-(5'-Phospho-D-1'-ribulosylformimino)-5-amino-1-(5''-phospho-D-ribosyl)-4-imidazolecarboxamide <=> D-erythro-1-(Imidazol-4-yl)glycerol 3-phosphate. N-(5'-Phospho-D-1'-ribulosylformimino)-5-amino-1-(5''-phospho-D-ribosyl)-4-imidazolecarboxamide + L-Glutamine <=> D-erythro-1-(Imidazol-4-yl)glycerol 3-phosphate + 1-(5'-Phosphoribosyl)-5-amino-4-imidazolecarboxamide + L-Glutamate (R04558, EC 4.3.2.10). Catalysed by imidazole glycerol-phosphate synthase subunit HisF: AFK63_05530; imidazole glycerol-phosphate synthase subunit HisH: hisH (AFK63_05540).
6. D-erythro-1-(Imidazol-4-yl)glycerol 3-phosphate <=> 3-(Imidazol-4-yl)-2-oxopropyl phosphate. D-erythro-1-(Imidazol-4-yl)glycerol 3-phosphate <=> 3-(Imidazol-4-yl)-2-oxopropyl phosphate + H2O (R03457, EC 4.2.1.19). Catalysed by imidazoleglycerol-phosphate dehydratase / histidinol-phosphatase: AFK63_05545.
7. 3-(Imidazol-4-yl)-2-oxopropyl phosphate <=> L-Histidinol phosphate. L-Histidinol phosphate + 2-Oxoglutarate <=> 3-(Imidazol-4-yl)-2-oxopropyl phosphate + L-Glutamate (R03243, EC 2.6.1.9). Catalysed by histidinol-phosphate aminotransferase: AFK63_05550.
8. L-Histidinol phosphate <=> L-Histidinol. L-Histidinol phosphate + H2O <=> L-Histidinol + Orthophosphate (R03013, EC 3.1.3.15). Catalysed by imidazoleglycerol-phosphate dehydratase / histidinol-phosphatase: AFK63_05545.
9. L-Histidinol <=> L-Histidinal. L-Histidinol + NAD+ <=> L-Histidinal + NADH + H+ (R03012, EC 1.1.1.23). Catalysed by histidinol dehydrogenase: hisD (AFK63_05555).
10. L-Histidinal <=> L-Histidine. L-Histidinal + H2O + NAD+ <=> L-Histidine + NADH + H+ (R01163, EC 1.1.1.23). Catalysed by histidinol dehydrogenase: hisD.

Reaction sequence 11:
1. UDP-N-acetyl-alpha-D-glucosamine <=> UDP-3-O-(3-hydroxytetradecanoyl)-N-acetylglucosamine. (3R)-3-Hydroxytetradecanoyl-[acyl-carrier protein] + UDP-N-acetyl-alpha-D-glucosamine <=> Acyl-carrier protein + UDP-3-O-(3-hydroxytetradecanoyl)-N-acetylglucosamine (R04567, EC 2.3.1.129). Catalysed by UDP-N-acetylglucosamine acyltransferase: AFK63_14560.
2. UDP-3-O-(3-hydroxytetradecanoyl)-N-acetylglucosamine <=> UDP-3-O-(3-hydroxytetradecanoyl)-D-glucosamine. UDP-3-O-(3-hydroxytetradecanoyl)-N-acetylglucosamine + H2O <=> UDP-3-O-(3-hydroxytetradecanoyl)-D-glucosamine + Acetate (R04587, EC 3.5.1.108). Catalysed by UDP-3-O-[3-hydroxymyristoyl] N-acetylglucosamine deacetylase: lpxC (AFK63_14960).
3. UDP-3-O-(3-hydroxytetradecanoyl)-D-glucosamine <=> UDP-2,3-bis(3-hydroxytetradecanoyl)glucosamine. UDP-3-O-(3-hydroxytetradecanoyl)-D-glucosamine + (3R)-3-Hydroxytetradecanoyl-[acyl-carrier protein] <=> UDP-2,3-bis(3-hydroxytetradecanoyl)glucosamine + Acyl-carrier protein (R04550, EC 2.3.1.191). Catalysed by UDP-3-O-[3-hydroxymyristoyl] glucosamine N-acyltransferase: lpxD (AFK63_14570).
4. UDP-2,3-bis(3-hydroxytetradecanoyl)glucosamine <=> Lipid X. UDP-2,3-bis(3-hydroxytetradecanoyl)glucosamine + H2O <=> UMP + Lipid X (R04549, EC 3.6.1.54). Catalysed by UDP-2,3-diacylglucosamine hydrolase: AFK63_13160.
5. UDP-2,3-bis(3-hydroxytetradecanoyl)glucosamine + Lipid X <=> Lipid A disaccharide. UDP-2,3-bis(3-hydroxytetradecanoyl)glucosamine + Lipid X <=> UDP + Lipid A disaccharide (R04606, EC 2.4.1.182). Catalysed by lipid-A-disaccharide synthase: lpxB (AFK63_14555).
6. Lipid A disaccharide <=> 2,3,2'3'-Tetrakis(3-hydroxytetradecanoyl)-D-glucosaminyl-1,6-beta-D-glucosamine 1,4'-bisphosphate. ATP + Lipid A disaccharide <=> ADP + 2,3,2'3'-Tetrakis(3-hydroxytetradecanoyl)-D-glucosaminyl-1,6-beta-D-glucosamine 1,4'-bisphosphate (R04657, EC 2.7.1.130). Catalysed by tetraacyldisaccharide 4'-kinase: lpxK (AFK63_11610).
7. 2,3,2'3'-Tetrakis(3-hydroxytetradecanoyl)-D-glucosaminyl-1,6-beta-D-glucosamine 1,4'-bisphosphate <=> 3-Deoxy-D-manno-octulosonyl-lipid IV(A). 2,3,2'3'-Tetrakis(3-hydroxytetradecanoyl)-D-glucosaminyl-1,6-beta-D-glucosamine 1,4'-bisphosphate + CMP-3-deoxy-D-manno-octulosonate <=> 3-Deoxy-D-manno-octulosonyl-lipid IV(A) + CMP (R04658, EC 2.4.99.12). Catalysed by 3-deoxy-D-manno-octulosonic-acid transferase: AFK63_18930.
8. 3-Deoxy-D-manno-octulosonyl-lipid IV(A) <=> KDO2-lipid IVA. 3-Deoxy-D-manno-octulosonyl-lipid IV(A) + CMP-3-deoxy-D-manno-octulosonate <=> KDO2-lipid IVA + CMP (R05074, EC 2.4.99.13). Catalysed by 3-deoxy-D-manno-octulosonic-acid transferase: AFK63_18930.
9. KDO2-lipid IVA <=> Lauroyl-KDO2-lipid IV(A). Dodecanoyl-[acyl-carrier protein] + KDO2-lipid IVA <=> Lauroyl-KDO2-lipid IV(A) + Acyl-carrier protein (R05146, EC 2.3.1.241). Catalysed by Kdo2-lipid IVA lauroyltransferase/acyltransferase: AFK63_11120.
10. Lauroyl-KDO2-lipid IV(A) <=> KDO2-lipid A. Tetradecanoyl-[acp] + Lauroyl-KDO2-lipid IV(A) <=> KDO2-lipid A + Acyl-carrier protein (R05075, EC 2.3.1.243). Catalysed by lauroyl-Kdo2-lipid IVA myristoyltransferase: AFK63_06405.

Reaction sequence 12:
1. alpha-D-Glucose <=> alpha-D-Glucose 6-phosphate. ATP + alpha-D-Glucose <=> ADP + alpha-D-Glucose 6-phosphate (R01786, EC 2.7.1.2). Catalysed by glucokinase: glk (AFK63_04180).
2. alpha-D-Glucose 6-phosphate <=> D-Fructose 6-phosphate. Reaction R13199 (pgi), as in step 9 of reaction sequence 6.
3. D-Fructose 6-phosphate <=> D-Fructose 1,6-bisphosphate. ATP + D-Fructose 6-phosphate <=> ADP + D-Fructose 1,6-bisphosphate (R00756, EC 2.7.1.11). Catalysed by 6-phosphofructokinase 1: AFK63_19070; 6-phosphofructokinase 2: AFK63_10100.
4. D-Fructose 1,6-bisphosphate <=> Glycerone phosphate + D-Glyceraldehyde 3-phosphate (R01068, EC 4.1.2.13). Catalysed by fructose-bisphosphate aldolase, class II: AFK63_02235; fructose-bisphosphate aldolase, class I: AFK63_05265.
5. Glycerone phosphate <=> D-Glyceraldehyde 3-phosphate. D-Glyceraldehyde 3-phosphate <=> Glycerone phosphate (R01015, EC 5.3.1.1). Catalysed by triosephosphate isomerase (TIM): AFK63_17900.
6. D-Glyceraldehyde 3-phosphate <=> 3-Phospho-D-glyceroyl phosphate. D-Glyceraldehyde 3-phosphate + Orthophosphate + NAD+ <=> 3-Phospho-D-glyceroyl phosphate + NADH + H+ (R01061, EC 1.2.1.12). Catalysed by glyceraldehyde 3-phosphate dehydrogenase (phosphorylating): AFK63_10260, AFK63_14210.
7. 3-Phospho-D-glyceroyl phosphate <=> 3-Phospho-D-glycerate. ATP + 3-Phospho-D-glycerate <=> ADP + 3-Phospho-D-glyceroyl phosphate (R01512, EC 2.7.2.3). Catalysed by phosphoglycerate kinase: AFK63_02230.
8. 3-Phospho-D-glycerate <=> 2-Phospho-D-glycerate. 2-Phospho-D-glycerate <=> 3-Phospho-D-glycerate (R01518, EC 5.4.2.11, 5.4.2.12). Catalysed by 2,3-bisphosphoglycerate-dependent phosphoglycerate mutase: gpmA (AFK63_12415); 2,3-bisphosphoglycerate-independent phosphoglycerate mutase: AFK63_19015; 2,3-bisphosphoglycerate-dependent phosphoglycerate mutase: AFK63_15400.
9. 2-Phospho-D-glycerate <=> Phosphoenolpyruvate. 2-Phospho-D-glycerate <=> Phosphoenolpyruvate + H2O (R00658, EC 4.2.1.11). Catalysed by enolase 1/2/3: eno (AFK63_02735).
10. Phosphoenolpyruvate <=> Pyruvate. ATP + Pyruvate <=> ADP + Phosphoenolpyruvate (R00200, EC 2.7.1.40). Catalysed by pyruvate kinase: AFK63_06675, AFK63_09900.

Reaction sequence 13:
1. L-Aspartate <=> 4-Phospho-L-aspartate. ATP + L-Aspartate <=> ADP + 4-Phospho-L-aspartate (R00480, EC 2.7.2.4). Catalysed by aspartate kinase: AFK63_00690; bifunctional aspartokinase / homoserine dehydrogenase 1: thrA (AFK63_15360); bifunctional aspartokinase / homoserine dehydrogenase 2: metL (AFK63_17595).
2. 4-Phospho-L-aspartate <=> L-Aspartate 4-semialdehyde. L-Aspartate 4-semialdehyde + Orthophosphate + NADP+ <=> 4-Phospho-L-aspartate + NADPH + H+ (R02291, EC 1.2.1.11). Catalysed by aspartate-semialdehyde dehydrogenase: AFK63_19870.
3. L-Aspartate 4-semialdehyde <=> (2S,4S)-4-Hydroxy-2,3,4,5-tetrahydrodipicolinate. L-Aspartate 4-semialdehyde + Pyruvate <=> (2S,4S)-4-Hydroxy-2,3,4,5-tetrahydrodipicolinate + H2O (R10147, EC 4.3.3.7). Catalysed by 4-hydroxy-tetrahydrodipicolinate synthase: AFK63_03790.
4. (2S,4S)-4-Hydroxy-2,3,4,5-tetrahydrodipicolinate <=> 2,3,4,5-Tetrahydrodipicolinate. 2,3,4,5-Tetrahydrodipicolinate + NAD+ + H2O <=> (2S,4S)-4-Hydroxy-2,3,4,5-tetrahydrodipicolinate + NADH + H+ (R04198, EC 1.17.1.8). Catalysed by 4-hydroxy-tetrahydrodipicolinate reductase: AFK63_15220. Alternatively: 2,3,4,5-Tetrahydrodipicolinate + NADP+ + H2O <=> (2S,4S)-4-Hydroxy-2,3,4,5-tetrahydrodipicolinate + NADPH + H+ (R04199, EC 1.17.1.8). Catalysed by 4-hydroxy-tetrahydrodipicolinate reductase: AFK63_15220.
5. 2,3,4,5-Tetrahydrodipicolinate <=> N-Succinyl-2-L-amino-6-oxoheptanedioate. Succinyl-CoA + 2,3,4,5-Tetrahydrodipicolinate + H2O <=> CoA + N-Succinyl-2-L-amino-6-oxoheptanedioate (R04365, EC 2.3.1.117). Catalysed by 2,3,4,5-tetrahydropyridine-2,6-dicarboxylate N-succinyltransferase: dapD (AFK63_14635).
6. N-Succinyl-2-L-amino-6-oxoheptanedioate <=> N-Succinyl-LL-2,6-diaminoheptanedioate. N-Succinyl-LL-2,6-diaminoheptanedioate + 2-Oxoglutarate <=> N-Succinyl-2-L-amino-6-oxoheptanedioate + L-Glutamate (R04475, EC 2.6.1.17). Catalysed by acetylornithine/N-succinyldiaminopimelate aminotransferase: argD (AFK63_00240).
7. N-Succinyl-LL-2,6-diaminoheptanedioate <=> LL-2,6-Diaminoheptanedioate. N-Succinyl-LL-2,6-diaminoheptanedioate + H2O <=> Succinate + LL-2,6-Diaminoheptanedioate (R02734, EC 3.5.1.18). Catalysed by succinyl-diaminopimelate desuccinylase: AFK63_03825.
8. LL-2,6-Diaminoheptanedioate <=> meso-2,6-Diaminoheptanedioate (R02735, EC 5.1.1.7). Catalysed by diaminopimelate epimerase: dapF (AFK63_17255).
9. meso-2,6-Diaminoheptanedioate <=> L-Lysine. meso-2,6-Diaminoheptanedioate <=> L-Lysine + CO2 (R00451, EC 4.1.1.20). Catalysed by diaminopimelate decarboxylase: AFK63_02480.

Reaction sequence 14 (genes listed for only part of it):
1. L-Aspartate <=> 4-Phospho-L-aspartate. Reaction R00480 (AFK63_00690, thrA, metL), as in step 1 of reaction sequence 13.
2. 4-Phospho-L-aspartate <=> L-Aspartate 4-semialdehyde. Reaction R02291 (AFK63_19870), as in step 2 of reaction sequence 13.
3. L-Aspartate 4-semialdehyde <=> L-Homoserine. L-Homoserine + NAD+ <=> L-Aspartate 4-semialdehyde + NADH + H+ (R01773, EC 1.1.1.3). Catalysed by bifunctional aspartokinase / homoserine dehydrogenase 1: thrA; bifunctional aspartokinase / homoserine dehydrogenase 2: metL. Alternatively: L-Homoserine + NADP+ <=> L-Aspartate 4-semialdehyde + NADPH + H+ (R01775, EC 1.1.1.3). Catalysed by bifunctional aspartokinase / homoserine dehydrogenase 1: thrA; bifunctional aspartokinase / homoserine dehydrogenase 2: metL.
4. L-Homoserine <=> O-Succinyl-L-homoserine. Succinyl-CoA + L-Homoserine <=> CoA + O-Succinyl-L-homoserine (R01777, EC 2.3.1.46). Catalysed by homoserine O-succinyltransferase/O-acetyltransferase: AFK63_00625.
5. O-Succinyl-L-homoserine <=> L-Cystathionine. O-Succinyl-L-homoserine + L-Cysteine <=> L-Cystathionine + Succinate (R03260, EC 2.5.1.48). Catalysed by cystathionine gamma-synthase: AFK63_17600.
6. From the product of step 3: L-Homoserine <=> O-Phospho-L-homoserine. ATP + L-Homoserine <=> ADP + O-Phospho-L-homoserine (R01771, EC 2.7.1.39). Catalysed by homoserine kinase: AFK63_15355.
7. O-Phospho-L-homoserine <=> L-Cystathionine. Reaction R13363. No gene is listed for this step.
8. L-Cystathionine <=> L-Homocysteine. L-Cystathionine + H2O <=> L-Homocysteine + Ammonia + Pyruvate (R01286, EC 4.4.1.13). Catalysed by cysteine-S-conjugate beta-lyase: AFK63_01635; cysteine-S-conjugate beta-lyase: AFK63_06300, AFK63_09415.
9. L-Homocysteine <=> L-Methionine. 5-Methyltetrahydrofolate + L-Homocysteine <=> Tetrahydrofolate + L-Methionine (R00946, EC 2.1.1.13). Catalysed by 5-methyltetrahydrofolate--homocysteine methyltransferase: metH (AFK63_00650). Alternatively: 5-Methyltetrahydropteroyltri-L-glutamate + L-Homocysteine <=> Tetrahydropteroyltri-L-glutamate + L-Methionine (R04405, EC 2.1.1.14). Catalysed by 5-methyltetrahydropteroyltriglutamate--homocysteine methyltransferase: AFK63_17160.

Reaction sequence 15:
1. Malonyl-[acyl-carrier protein] <=> Malonyl-[acp] methyl ester. S-Adenosyl-L-methionine + Malonyl-[acyl-carrier protein] <=> S-Adenosyl-L-homocysteine + Malonyl-[acp] methyl ester (R09543, EC 2.1.1.197). Catalysed by malonyl-CoA O-methyltransferase: AFK63_12325.
2. Malonyl-[acp] methyl ester <=> 3-Ketoglutaryl-[acp] methyl ester. Malonyl-[acp] methyl ester + Malonyl-[acyl-carrier protein] <=> 3-Ketoglutaryl-[acp] methyl ester + CO2 + Acyl-carrier protein (R10115, EC 2.3.1.179, 2.3.1.41). Catalysed by 3-oxoacyl-[acyl-carrier-protein] synthase I: AFK63_04425; 3-oxoacyl-[acyl-carrier-protein] synthase II: AFK63_10910.
3. 3-Ketoglutaryl-[acp] methyl ester <=> 3-Hydroxyglutaryl-[acp] methyl ester. 3-Ketoglutaryl-[acp] methyl ester + NADPH + H+ <=> 3-Hydroxyglutaryl-[acp] methyl ester + NADP+ (R10116, EC 1.1.1.100). Catalysed by 3-oxoacyl-[acyl-carrier protein] reductase: AFK63_05950, AFK63_05955, fabG.
4. 3-Hydroxyglutaryl-[acp] methyl ester <=> Enoylglutaryl-[acp] methyl ester. 3-Hydroxyglutaryl-[acp] methyl ester <=> Enoylglutaryl-[acp] methyl ester + H2O (R10117, EC 4.2.1.59). Catalysed by 3-hydroxyacyl-[acyl-carrier-protein] dehydratase: AFK63_14565.
5. Enoylglutaryl-[acp] methyl ester <=> Glutaryl-[acp] methyl ester. Enoylglutaryl-[acp] methyl ester + NADPH + H+ <=> Glutaryl-[acp] methyl ester + NADP+ (R10118, EC 1.3.1.10). Catalysed by enoyl-[acyl-carrier protein] reductase I: AFK63_07685.
6. Glutaryl-[acp] methyl ester <=> 3-Ketopimeloyl-[acp] methyl ester. Glutaryl-[acp] methyl ester + Malonyl-[acyl-carrier protein] <=> 3-Ketopimeloyl-[acp] methyl ester + CO2 + Acyl-carrier protein (R10119, EC 2.3.1.179, 2.3.1.41). Catalysed by 3-oxoacyl-[acyl-carrier-protein] synthase I: AFK63_04425; 3-oxoacyl-[acyl-carrier-protein] synthase II: AFK63_10910.
7. 3-Ketopimeloyl-[acp] methyl ester <=> 3-Hydroxypimeloyl-[acp] methyl ester. 3-Ketopimeloyl-[acp] methyl ester + NADPH + H+ <=> 3-Hydroxypimeloyl-[acp] methyl ester + NADP+ (R10120, EC 1.1.1.100). Catalysed by 3-oxoacyl-[acyl-carrier protein] reductase: AFK63_05950, AFK63_05955, fabG.
8. 3-Hydroxypimeloyl-[acp] methyl ester <=> Enoylpimeloyl-[acp] methyl ester. 3-Hydroxypimeloyl-[acp] methyl ester <=> Enoylpimeloyl-[acp] methyl ester + H2O (R10121, EC 4.2.1.59). Catalysed by 3-hydroxyacyl-[acyl-carrier-protein] dehydratase: AFK63_14565.
9. Enoylpimeloyl-[acp] methyl ester <=> Pimeloyl-[acyl-carrier protein] methyl ester. Enoylpimeloyl-[acp] methyl ester + NADPH + H+ <=> Pimeloyl-[acyl-carrier protein] methyl ester + NADP+ (R10122, EC 1.3.1.10). Catalysed by enoyl-[acyl-carrier protein] reductase I: AFK63_07685.
10. Pimeloyl-[acyl-carrier protein] methyl ester <=> Pimeloyl-[acyl-carrier protein]. Pimeloyl-[acyl-carrier protein] methyl ester + H2O <=> Pimeloyl-[acyl-carrier protein] + Methanol (R09725, EC 3.1.1.85). Catalysed by pimeloyl-[acyl-carrier protein] methyl ester esterase: AFK63_00025.

Reaction sequence 16:
1. GTP <=> 2,5-Diamino-6-(5-phospho-D-ribosylamino)pyrimidin-4(3H)-one. GTP + 4 H2O <=> Formate + 2,5-Diamino-6-(5-phospho-D-ribosylamino)pyrimidin-4(3H)-one + 2 Orthophosphate (R00425, EC 3.5.4.25). Catalysed by GTP cyclohydrolase II: ribA (AFK63_07605).
2. 2,5-Diamino-6-(5-phospho-D-ribosylamino)pyrimidin-4(3H)-one <=> 5-Amino-6-(5'-phosphoribosylamino)uracil. 2,5-Diamino-6-(5-phospho-D-ribosylamino)pyrimidin-4(3H)-one + H2O <=> 5-Amino-6-(5'-phosphoribosylamino)uracil + Ammonia (R03459, EC 3.5.4.26). Catalysed by diaminohydroxyphosphoribosylaminopyrimidine deaminase / 5-amino-6-(5-phosphoribosylamino)uracil reductase: ribD (AFK63_13690).
3. 5-Amino-6-(5'-phosphoribosylamino)uracil <=> 5-Amino-6-(5'-phospho-D-ribitylamino)uracil. 5-Amino-6-(5'-phospho-D-ribitylamino)uracil + NADP+ <=> 5-Amino-6-(5'-phosphoribosylamino)uracil + NADPH + H+ (R03458, EC 1.1.1.193). Catalysed by diaminohydroxyphosphoribosylaminopyrimidine deaminase / 5-amino-6-(5-phosphoribosylamino)uracil reductase: ribD.
4. 5-Amino-6-(5'-phospho-D-ribitylamino)uracil <=> 5-Amino-6-(1-D-ribitylamino)uracil. 5-Amino-6-(5'-phospho-D-ribitylamino)uracil + H2O <=> 5-Amino-6-(1-D-ribitylamino)uracil + Orthophosphate (R07280, EC 3.1.3.104). Catalysed by FMN hydrolase / 5-amino-6-(5-phospho-D-ribitylamino)uracil phosphatase: AFK63_11950; FMN hydrolase / 5-amino-6-(5-phospho-D-ribitylamino)uracil phosphatase: AFK63_17240.
5. New starting compound: D-Ribulose 5-phosphate <=> L-3,4-Dihydroxybutan-2-one 4-phosphate. D-Ribulose 5-phosphate <=> L-3,4-Dihydroxybutan-2-one 4-phosphate + Formate (R07281, EC 4.1.99.12). Catalysed by 3,4-dihydroxy 2-butanone 4-phosphate synthase: ribB (AFK63_01985).
6. 5-Amino-6-(1-D-ribitylamino)uracil + L-3,4-Dihydroxybutan-2-one 4-phosphate <=> 6,7-Dimethyl-8-(D-ribityl)lumazine. 5-Amino-6-(1-D-ribitylamino)uracil + L-3,4-Dihydroxybutan-2-one 4-phosphate <=> 6,7-Dimethyl-8-(D-ribityl)lumazine + 2 H2O + Orthophosphate (R04457, EC 2.5.1.78). Catalysed by 6,7-dimethyl-8-ribityllumazine synthase: ribH (AFK63_13685).
7. 6,7-Dimethyl-8-(D-ribityl)lumazine <=> Riboflavin. 2 6,7-Dimethyl-8-(D-ribityl)lumazine <=> Riboflavin + 5-Amino-6-(1-D-ribitylamino)uracil (R00066, EC 2.5.1.9). Catalysed by riboflavin synthase: AFK63_09630.
8. Riboflavin <=> FMN. ATP + Riboflavin <=> ADP + FMN (R00549, EC 2.7.1.26). Catalysed by riboflavin kinase / FMN adenylyltransferase: AFK63_15260.
9. FMN <=> FAD. ATP + FMN <=> Diphosphate + FAD (R00161, EC 2.7.7.2). Catalysed by riboflavin kinase / FMN adenylyltransferase: AFK63_15260.

Reaction sequence 17:
1. Chorismate <=> Isochorismate (R01717, EC 5.4.4.2). Catalysed by isochorismate synthase: AFK63_03910; menaquinone-specific isochorismate synthase: AFK63_04690.

This pathway is Metabolic pathways - Cronobacter muytjensii.
KEGG pathway cmw01100
